879307.3 (emmamglass/bacterialvaginosis_interactions): Peptidoglycan biosynthesis
Organism: Gardnerella vaginalis 315-A
8 reactions and 6 genes.
The model file names no subsystems; reactions are grouped by the subsystem or pathway that their identifiers have in BiGG, VMH, KEGG or MetaCyc, so a group may be only a fragment of its pathway.
Gene identifiers with a prefix, such as slac:SKTS_14590, appear to be sequence matches in KEGG and can belong to other species.

- UDP-N-acetylmuramoyl-L-alanyl-D-glutamyl-L-lysine + ATP + Ala-Ala <=> UDP-N-acetylmuramoyl-L-alanyl-D-glutamyl-L-lysyl-D-alanyl-D-alanine + ADP + Phosphate + H+ in the cytosol. Udp-N-Acetylmuramoyl-L-Alanyl-D-Glutamyl-L-Lysine:Alanyl-D-Alanine Ligase (Adp-Forming) (EC 6.3.2.10), encoded by slac:SKTS_14590 or gvh:HMPREF9231_1087.
- Bactoprenyl diphosphate + H2O => Phosphate + 2 H+ + Undecaprenylphosphate in the cytosol. Undecaprenyl-diphosphate phosphohydrolase (EC 3.6.1.27), encoded by lje:BUE77_02575.
- UDPMurAc(oyl-L-Ala-D-gamma-Glu-L-Lys-D-Ala-D-Ala) + Undecaprenylphosphate <=> MurAc(oyl-L-Ala-D-gamma-Glu-L-Lys-D-Ala-D-Ala)-diphospho- undecaprenol + UMP in the cytosol. Udpmurac(Oyl-L-Ala-D-Gamma-Glu-L-Lys-D-Ala-D-Ala):Undecaprenyl-Phosphate Phospho-N-Acetylmuramoyl-Pentapeptide-Transferase (EC 2.7.8.13), encoded by gvh:HMPREF9231_1086.
- Undecaprenylphosphate + UDP-N-acetylmuramoyl-L-alanyl-D-glutamyl-6-carboxy-L-lysyl-D-alanyl- D-alanine <=> UMP + Undecaprenyl-diphospho-N-acetylmuramoyl-L-alanyl-D-glutamyl-meso-2-6-diaminopimeloyl-D-alanyl-D-alanine in the cytosol. Udp-N-Acetylmuramoyl-L-Alanyl-Gamma-D-Glutamyl-Meso-2,6-Diaminopimeloyl-D-Alanyl-D-Alanine:Undecaprenyl-Phosphate Phospho-N-Acetylmuramoyl-Pentapeptide-Transferase (EC 2.7.8.13), encoded by gvh:HMPREF9231_1086.
- Undecaprenyl-diphospho-N-acetylmuramoyl-L-alanyl-D-glutamyl-meso-2-6-diaminopimeloyl-D-alanyl-D-alanine + UDP-N-acetylglucosamine <=> Undecaprenyl-diphospho-N-acetylmuramoyl--N-acetylglucosamine-L-ala-D-glu-meso-2-6-diaminopimeloyl-D-ala-D-ala + UDP in the cytosol. Udp-N-Acetyl-D-Glucosamine:Undecaprenyl-Diphospho-N-Acetylmuramoyl-L-Alanyl-Gamma-D-Glutamyl-Meso-2,6-Diaminopimeloyl-D-Alanyl-D-Alanine 4-Beta-N-Acetylglucosaminlytransferase (EC 2.4.1.227), encoded by gvh:HMPREF9231_1083 or lxy:O159_16300.
- MurAc(oyl-L-Ala-D-gamma-Glu-L-Lys-D-Ala-D-Ala)-diphospho- undecaprenol + UDP-N-acetylglucosamine <=> Undecaprenyl-diphospho-N-acetylmuramoyl-(N-acetylglucosamine)-L-alanyl-gamma-D-glutamyl-L-lysyl-D-alanyl-D-alanine + UDP in the cytosol. Udp-N-Acetyl-D-Glucosamine:N-Acetyl-Alpha-D-Muramyl(Oyl-L-Ala-Gamma-D-Glu-L-Lys-D-Ala-D-Ala)-Diphosphoundecaprenol 4-Beta-N-Acetylglucosaminlytransferase (EC 2.4.1.227), encoded by gvh:HMPREF9231_1083 or lxy:O159_16300.
- L-Lysine + ATP + UDP-N-acetylmuramoyl-L-alanyl-D-glutamate => UDP-N-acetylmuramoyl-L-alanyl-gamma-D-glutamyl-L-lysine + ADP + Phosphate + H+ in the cytosol. UDP-N-acetylmuramoyl-L-alanyl-D-glutamate:L-lysine ligase (EC 6.3.2.7), no gene assigned.
- ATP + Ala-Ala + UDP-N-acetylmuramoyl-L-alanyl-gamma-D-glutamyl-L-lysine => UDPMurAc(oyl-L-Ala-D-gamma-Glu-L-Lys-D-Ala-D-Ala) + ADP + Phosphate + H+ in the cytosol. UDP-N-acetylmuramoyl-L-alanyl-D-glutamyl-L-lysine:alanyl-D-alanine (EC 6.3.2.10), no gene assigned.

Genes: gvh:HMPREF9231_1083, lxy:O159_16300, slac:SKTS_14590, gvh:HMPREF9231_1087, lje:BUE77_02575, gvh:HMPREF9231_1086